G cgb00640 in Corynebacterium glutamicum ATCC 13032
Subsystem of cglutamicum_growth_product_cost (HamedRst/GEM-engine), a genome-scale metabolic model of Corynebacterium glutamicum ATCC 13032. It holds 20 reactions and 25 genes.

1. 3-oxoadipyl-CoA thiolase, EC 2.3.1.174, 2.3.1.16
   3-Oxoadipyl-CoA + CoA → Succinyl-CoA + Acetyl-CoA  (cytosol)
   Genes: lcl_NC_006958_1_prot_WP_003859251_1_2275

2. Acetyl-CoA C-acetyltransferase, EC 2.3.1.9
   2 Acetyl-CoA ⇌ CoA + Acetoacetyl-CoA  (cytosol)
   Genes: lcl_NC_006958_1_prot_WP_003859251_1_2275

3. Acetyl-CoA C-acyltransferase (butanoyl-CoA) (r), EC 2.3.1.16, 2.3.1.9
   Butanoyl-CoA + Acetyl-CoA ⇌ CoA + 3-Oxohexanoyl-CoA  (cytosol)
   Genes: lcl_NC_006958_1_prot_WP_003859251_1_2275

4. Acetyl-CoA carboxylase, EC 6.4.1.2
   ATP + Bicarbonate + Acetyl-CoA → Phosphate + Malonyl-CoA + H+ + ADP  (cytosol)
   Genes: lcl_NC_006958_1_prot_WP_003863615_1_684 or (lcl_NC_006958_1_prot_WP_003863615_1_684 and lcl_NC_006958_1_prot_WP_011013915_1_808)

5. Phosphotransacetylase, EC 2.3.1.8
   Acetyl-CoA + Phosphate ⇌ CoA + Acetyl phosphate  (cytosol)
   Genes: lcl_NC_006958_1_prot_WP_011015350_1_2628

6. Acetate kinase, EC 2.7.2.15, 2.7.2.1
   ATP + Acetate ⇌ ADP + Acetyl phosphate  (cytosol)
   Genes: lcl_NC_006958_1_prot_WP_003853648_1_2634 or lcl_NC_006958_1_prot_WP_003862874_1_2627

7. Methylmalonyl-CoA mutase, EC 5.4.99.2
   Succinyl-CoA → (R)-Methylmalonyl-CoA  (cytosol)
   Genes: lcl_NC_006958_1_prot_WP_011014427_1_1488 and lcl_NC_006958_1_prot_WP_011014428_1_1489

8. Methylmalonyl-CoA epimerase, EC 5.1.99.1
   (R)-Methylmalonyl-CoA ⇌ (S)-Methylmalonyl-CoA  (cytosol)
   Genes: lcl_NC_006958_1_prot_WP_011014207_1_1181

9. Succinyl-CoA synthetase (ADP-forming), EC 6.2.1.5
   ATP + CoA + Succinate ⇌ Succinyl-CoA + ADP + Phosphate  (cytosol)
   Genes: lcl_NC_006958_1_prot_WP_003863158_1_2444 and lcl_NC_006958_1_prot_WP_011265968_1_2445

10. 4-aminobutyrate transaminase, EC 2.6.1.19
   2-Oxoglutarate + 4-Aminobutanoate → L-Glutamate + Succinic semialdehyde  (cytosol)
   Genes: lcl_NC_006958_1_prot_WP_011013682_1_467 or lcl_NC_006958_1_prot_WP_011015122_1_2318

11. Methyl cis aconitase
   2-Methylcitrate ⇌ Methylisocitrate  (cytosol)
   Genes: lcl_NC_006958_1_prot_WP_003860267_1_2417

12. Methylisocitrate lyase, EC 4.1.3.30
   Methylisocitrate ⇌ Pyruvate + Succinate  (cytosol)
   Genes: lcl_NC_006958_1_prot_1027 or lcl_NC_006958_1_prot_WP_011013822_1_672 or lcl_NC_006958_1_prot_WP_011265603_1_635

13. L-lactate dehydrogenase, EC 1.1.1.27
   NADH + Pyruvate + H+ → L-Lactate + NAD+  (cytosol)
   Genes: lcl_NC_006958_1_prot_WP_011015483_1_2780

14. Pyruvate dehydrogenase, EC 1.2.1.51, 1.8.1.4, 1.2.4.1, 1.2.1.-, 2.3.1.12
   Pyruvate + NAD+ + CoA → NADH + Acetyl-CoA + CO2  (cytosol)
   Genes: lcl_NC_006958_1_prot_WP_042383473_1_2879 or (lcl_NC_006958_1_prot_WP_011014958_1_2098 and lcl_NC_006958_1_prot_WP_011014985_1_2132) or (lcl_NC_006958_1_prot_WP_011013602_1_357 and lcl_NC_006958_1_prot_WP_011014958_1_2098 and lcl_NC_006958_1_prot_WP_011014985_1_2132)

15. Pyruvate dehydrogenase (lipoamide), EC 1.2.4.1
   Pyruvate + Lipoamide + H+ → CO2 + S-Acetyldihydrolipoamide  (cytosol)
   Genes: lcl_NC_006958_1_prot_WP_011013602_1_357

16. Methylmalonate-semialdehyde dehydrogenase (propanol), EC 1.2.1.87
   CoA + NAD+ + Propanal ⇌ NADH + Propanoyl-CoA + H+  (cytosol)
   Genes: lcl_NC_006958_1_prot_WP_011013433_1_159

17. Propionyl-CoA carboxylase, EC 6.4.1.3
   Propanoyl-CoA + ATP + Bicarbonate → H+ + ADP + (S)-Methylmalonyl-CoA + Phosphate  (cytosol)
   Genes: lcl_NC_006958_1_prot_WP_011013826_1_677

18. Phosphate acetyltransferase, EC 2.3.1.8, 2.3.1.222
   Propanoyl-CoA + Phosphate → Propanoyl phosphate + CoA  (cytosol)
   Genes: lcl_NC_006958_1_prot_WP_011015350_1_2628

19. Methylmalonate-semialdehyde dehydrogenase (malonic semialdehyde), EC 1.2.1.27, 1.2.1.-, 1.2.1.18
   NAD+ + Malonate semialdehyde + CoA → NADH + CO2 + Acetyl-CoA  (cytosol)
   Genes: lcl_NC_006958_1_prot_WP_011013433_1_159

20. Pyruvate dehydrogenase (dihydrolipoamide dehydrogenase) reversible, EC 1.8.1.4, 1.8.1.-
   NAD+ + Dihydrolipoamide → NADH + Lipoamide + H+  (cytosol)
   Genes: lcl_NC_006958_1_prot_WP_011013602_1_357 or lcl_NC_006958_1_prot_WP_011013815_1_665

Genes: lcl_NC_006958_1_prot_WP_003859251_1_2275, lcl_NC_006958_1_prot_WP_011013682_1_467, lcl_NC_006958_1_prot_WP_011015122_1_2318, lcl_NC_006958_1_prot_WP_003863615_1_684, lcl_NC_006958_1_prot_WP_011013915_1_808, lcl_NC_006958_1_prot_WP_003853648_1_2634, lcl_NC_006958_1_prot_WP_003862874_1_2627, lcl_NC_006958_1_prot_WP_011015483_1_2780, lcl_NC_006958_1_prot_WP_003860267_1_2417, lcl_NC_006958_1_prot_1027, lcl_NC_006958_1_prot_WP_011013822_1_672, lcl_NC_006958_1_prot_WP_011265603_1_635, lcl_NC_006958_1_prot_WP_011014207_1_1181, lcl_NC_006958_1_prot_WP_011014427_1_1488, lcl_NC_006958_1_prot_WP_011014428_1_1489, lcl_NC_006958_1_prot_WP_011013433_1_159, lcl_NC_006958_1_prot_WP_042383473_1_2879, lcl_NC_006958_1_prot_WP_011014958_1_2098, lcl_NC_006958_1_prot_WP_011014985_1_2132, lcl_NC_006958_1_prot_WP_011013602_1_357, lcl_NC_006958_1_prot_WP_011013815_1_665, lcl_NC_006958_1_prot_WP_011013826_1_677, lcl_NC_006958_1_prot_WP_011015350_1_2628, lcl_NC_006958_1_prot_WP_003863158_1_2444, lcl_NC_006958_1_prot_WP_011265968_1_2445